# Microbial metabolism in diverse environments - Bacillus mojavensis (part 1 of 2)
KEGG pathway bmoj01120
Organism: Bacillus mojavensis (Prokaryotes > Bacteria > Bacilli > Bacillus)
The steps and any description are KEGG's general ones. This genome's genes are matched to them by orthology.
Class: Pathway map

Pentose phosphate pathway (Pentose phosphate cycle) (module M00004, complete in this genome):
(1) beta-D-Glucose 6-phosphate <=> D-Glucono-1,5-lactone 6-phosphate. beta-D-Glucose 6-phosphate + NADP+ <=> D-Glucono-1,5-lactone 6-phosphate + NADPH + H+ (R02736, EC 1.1.1.363, 1.1.1.49). Catalysed by glucose-6-phosphate 1-dehydrogenase: zwf (HC660_22640). Alternatively: beta-D-Glucose 6-phosphate + NAD+ <=> D-Glucono-1,5-lactone 6-phosphate + NADH + H+ (R10907, EC 1.1.1.363). Catalysed by glucose-6-phosphate 1-dehydrogenase: zwf.
(2) D-Glucono-1,5-lactone 6-phosphate <=> 6-Phospho-D-gluconate. D-Glucono-1,5-lactone 6-phosphate + H2O <=> 6-Phospho-D-gluconate (R02035, EC 3.1.1.31). Catalysed by 6-phosphogluconolactonase: pgl (HC660_13680).
(3) 6-Phospho-D-gluconate <=> D-Ribulose 5-phosphate. 6-Phospho-D-gluconate + NADP+ <=> D-Ribulose 5-phosphate + CO2 + NADPH + H+ (R01528, EC 1.1.1.44). Catalysed by 6-phosphogluconate dehydrogenase: gndA (HC660_22660), yqeC (HC660_24530), gntZ (HC660_39220). Alternatively: 6-Phospho-D-gluconate + NAD+ <=> D-Ribulose 5-phosphate + CO2 + NADH + H+ (R10221, EC 1.1.1.343). Catalysed by 6-phosphogluconate dehydrogenase: gndA, yqeC, gntZ.
(4) D-Ribulose 5-phosphate <=> D-Xylulose 5-phosphate (R01529, EC 5.1.3.1). Catalysed by ribulose-phosphate 3-epimerase: HC660_16440.
(5) From the product of step 3: D-Ribulose 5-phosphate <=> D-Ribose 5-phosphate. D-Ribose 5-phosphate <=> D-Ribulose 5-phosphate (R01056, EC 5.3.1.6). Catalysed by ribose 5-phosphate isomerase B: rpiB (HC660_35990).
(6) D-Ribose 5-phosphate + D-Xylulose 5-phosphate <=> Sedoheptulose 7-phosphate + D-Glyceraldehyde 3-phosphate. Sedoheptulose 7-phosphate + D-Glyceraldehyde 3-phosphate <=> D-Ribose 5-phosphate + D-Xylulose 5-phosphate (R01641, EC 2.2.1.1). Catalysed by transketolase: tktA (HC660_18420).
(7) Sedoheptulose 7-phosphate + D-Glyceraldehyde 3-phosphate <=> D-Erythrose 4-phosphate + D-Fructose 6-phosphate (R08575, EC 2.2.1.2). Catalysed by transaldolase: tal (HC660_36190).
(8) D-Erythrose 4-phosphate + D-Xylulose 5-phosphate <=> D-Fructose 6-phosphate + D-Glyceraldehyde 3-phosphate. D-Fructose 6-phosphate + D-Glyceraldehyde 3-phosphate <=> D-Erythrose 4-phosphate + D-Xylulose 5-phosphate (R01067, EC 2.2.1.1). Catalysed by transketolase: tktA.
(9) D-Fructose 6-phosphate <=> alpha-D-Glucose 6-phosphate. alpha-D-Glucose 6-phosphate <=> D-Fructose 6-phosphate (R13199, EC 5.3.1.9). Catalysed by glucose-6-phosphate isomerase: pgi (HC660_30200).
(10) alpha-D-Glucose 6-phosphate <=> beta-D-Glucose 6-phosphate (R02739, EC 5.3.1.9). Catalysed by glucose-6-phosphate isomerase: pgi.

Galacturonate degradation, bacteria, galacturonate => pyruvate + glyceraldehyde-3P (module M00631, complete in this genome):
(1) D-Galacturonate <=> D-Tagaturonate (R01983, EC 5.3.1.12). Catalysed by glucuronate isomerase: uxaC (HC660_12920).
(2) D-Tagaturonate <=> D-Altronate. D-Altronate + NAD+ <=> D-Tagaturonate + NADH + H+ (R02555, EC 1.1.1.58). Catalysed by tagaturonate reductase: uxaB (HC660_13000).
(3) D-Altronate <=> 2-Dehydro-3-deoxy-D-gluconate. D-Altronate <=> 2-Dehydro-3-deoxy-D-gluconate + H2O (R01540, EC 4.2.1.7). Catalysed by altronate hydrolase: uxaA (HC660_13010).
(4) 2-Dehydro-3-deoxy-D-gluconate <=> 2-Dehydro-3-deoxy-6-phospho-D-gluconate. ATP + 2-Dehydro-3-deoxy-D-gluconate <=> ADP + 2-Dehydro-3-deoxy-6-phospho-D-gluconate (R01541, EC 2.7.1.45). Catalysed by 2-dehydro-3-deoxygluconokinase: kdgK (HC660_20900).
(5) 2-Dehydro-3-deoxy-6-phospho-D-gluconate <=> Pyruvate + D-Glyceraldehyde 3-phosphate. 2-Dehydro-3-deoxy-6-phospho-D-gluconate <=> D-Glyceraldehyde 3-phosphate + Pyruvate (R05605, EC 4.1.2.14). Catalysed by 2-dehydro-3-deoxyphosphogluconate aldolase / (4S)-4-hydroxy-2-oxoglutarate aldolase: kdgA (HC660_20890).

Methylcitrate cycle (module M00982, complete in this genome):
(1) Oxaloacetate + Propanoyl-CoA <=> 2-Methylcitrate. 2-Methylcitrate + CoA <=> Propanoyl-CoA + Oxaloacetate + H2O (R00931, EC 2.3.3.5). Catalysed by 2-methylcitrate synthase: citZ (HC660_27920).
(2) 2-Methylcitrate <=> 2-Methyl-trans-aconitate. Reaction R11263. No gene is listed for this step.
(3) 2-Methyl-trans-aconitate <=> (Z)-But-2-ene-1,2,3-tricarboxylate. Reaction R11264. No gene is listed for this step.
  Alternative to steps 2-3: 2-Methylcitrate <=> (Z)-But-2-ene-1,2,3-tricarboxylate. 2-Methylcitrate <=> (Z)-But-2-ene-1,2,3-tricarboxylate + H2O (R04424, EC 4.2.1.79). Catalysed by 2-methylcitrate dehydratase: mmgE (HC660_22930).
(4) (Z)-But-2-ene-1,2,3-tricarboxylate <=> (2S,3R)-3-Hydroxybutane-1,2,3-tricarboxylate. (2S,3R)-3-Hydroxybutane-1,2,3-tricarboxylate <=> (Z)-But-2-ene-1,2,3-tricarboxylate + H2O (R04425, EC 4.2.1.99). Catalysed by aconitate hydratase A / 2-methylisocitrate dehydratase: citB (HC660_18530).
(5) (2S,3R)-3-Hydroxybutane-1,2,3-tricarboxylate <=> Succinate. (2S,3R)-3-Hydroxybutane-1,2,3-tricarboxylate <=> Pyruvate + Succinate (R00409, EC 4.1.3.30). Catalysed by methylisocitrate lyase: mmgF (HC660_22920).
(6) Succinate <=> Fumarate. Quinone + Succinate <=> Hydroquinone + Fumarate (R02164, EC 1.3.5.1). Catalysed by succinate dehydrogenase flavoprotein subunit: sdhA (HC660_27220); succinate dehydrogenase iron-sulfur subunit: sdhB (HC660_27210); succinate dehydrogenase cytochrome b subunit: sdhC (HC660_27230).
(7) Fumarate <=> (S)-Malate. (S)-Malate <=> Fumarate + H2O (R01082, EC 4.2.1.2). Catalysed by fumarate hydratase, class II: fumC (HC660_24740), HC660_31860.
(8) (S)-Malate <=> Oxaloacetate. (S)-Malate + NAD+ <=> Oxaloacetate + NADH + H+ (R00342, EC 1.1.1.37). Catalysed by malate dehydrogenase: mdh (HC660_27900).

Formaldehyde assimilation, ribulose monophosphate pathway (module M00345, complete in this genome):
(1) D-Ribulose 5-phosphate + Formaldehyde <=> D-arabino-Hex-3-ulose 6-phosphate (R05338, EC 4.1.2.43). Catalysed by 3-hexulose-6-phosphate synthase: hxlA (HC660_03860).
(2) D-arabino-Hex-3-ulose 6-phosphate <=> D-Fructose 6-phosphate (R05339, EC 5.3.1.27). Catalysed by 6-phospho-3-hexuloisomerase: hxlB (HC660_03850).
(3) D-Fructose 6-phosphate <=> D-Fructose 1,6-bisphosphate. ATP + D-Fructose 6-phosphate <=> ADP + D-Fructose 1,6-bisphosphate (R00756, EC 2.7.1.11). Catalysed by 6-phosphofructokinase 1: pfkA (HC660_27970).
(4) D-Fructose 1,6-bisphosphate <=> D-Glyceraldehyde 3-phosphate. D-Fructose 1,6-bisphosphate <=> Glycerone phosphate + D-Glyceraldehyde 3-phosphate (R01068, EC 4.1.2.13). Catalysed by fructose-bisphosphate aldolase, class II: fbaA (HC660_36200).

Assimilatory sulfate reduction, sulfate => H2S (module M00176, complete in this genome):
(1) Sulfate <=> Adenylyl sulfate. ATP + Sulfate <=> Diphosphate + Adenylyl sulfate (R00529, EC 2.7.7.4). Catalysed by sulfate adenylyltransferase: yitA (HC660_11470), sat (HC660_16240).
(2) Adenylyl sulfate <=> 3'-Phosphoadenylyl sulfate. ATP + Adenylyl sulfate <=> ADP + 3'-Phosphoadenylyl sulfate (R00509, EC 2.7.1.25). Catalysed by adenylylsulfate kinase: yisZ (HC660_11460), cysC (HC660_16250).
(3) 3'-Phosphoadenylyl sulfate <=> Sulfite. Thioredoxin + 3'-Phosphoadenylyl sulfate <=> Thioredoxin disulfide + Sulfite + Adenosine 3',5'-bisphosphate (R02021, EC 1.8.4.8). Catalysed by phosphoadenosine phosphosulfate reductase: yitB (HC660_11480), cysH (HC660_16220).
(4) Sulfite <=> Hydrogen sulfide. Hydrogen sulfide + 3 NADP+ + 3 H2O <=> Sulfite + 3 NADPH + 3 H+ (R00858, EC 1.8.1.2). Catalysed by sulfite reductase (NADPH) flavoprotein alpha-component: cysJ (HC660_32290); sulfite reductase (NADPH) hemoprotein beta-component: cysI (HC660_32280).

Assimilatory nitrate reduction, nitrate => ammonia (module M00531, complete in this genome):
(1) Nitrate <=> Nitrite. Nitrite + Acceptor + H2O <=> Nitrate + Reduced acceptor (R00798, EC 1.7.99.-). Catalysed by nitrate reductase / nitrite oxidoreductase, alpha subunit: narG (HC660_36370); nitrate reductase / nitrite oxidoreductase, beta subunit: narH (HC660_36360); assimilatory nitrate reductase catalytic subunit: nasC (HC660_03680); nitrate reductase gamma subunit: narI (HC660_36340).
(2) Nitrite <=> Ammonia. Ammonia + 3 NAD+ + 2 H2O <=> Nitrite + 3 NADH + 3 H+ (R00787, EC 1.7.1.15, 1.7.1.4). Catalysed by nitrite reductase (NADH) large subunit: nasD (HC660_03670), nasB (HC660_03690); nitrite reductase (NADH) small subunit: nasE (HC660_03660). Alternatively: Ammonia + 3 NADP+ + 2 H2O <=> Nitrite + 3 NADPH + 3 H+ (R00789, EC 1.7.1.4). Catalysed by nitrite reductase [NAD(P)H] small subunit: nasE; nitrite reductase [NAD(P)H] large subunit: nasD, nasB.

Phosphate acetyltransferase-acetate kinase pathway, acetyl-CoA => acetate (module M00579, complete in this genome):
(1) Acetyl-CoA <=> Acetyl phosphate. Acetyl-CoA + Orthophosphate <=> CoA + Acetyl phosphate (R00230, EC 2.3.1.8). Catalysed by phosphate acetyltransferase: pta (HC660_36740).
(2) Acetyl phosphate <=> Acetate. ATP + Acetate <=> ADP + Acetyl phosphate (R00315, EC 2.7.2.1). Catalysed by acetate kinase: ackA (HC660_28130).

Reductive pentose phosphate cycle (Calvin cycle) (module M00165, partly present):
(1) CO2 + D-Ribulose 1,5-bisphosphate <=> 3-Phospho-D-glycerate. Reaction R00024. No gene is listed for this step.
(2) 3-Phospho-D-glycerate <=> 3-Phospho-D-glyceroyl phosphate. ATP + 3-Phospho-D-glycerate <=> ADP + 3-Phospho-D-glyceroyl phosphate (R01512, EC 2.7.2.3). Catalysed by phosphoglycerate kinase: pgk (HC660_32820).
(3) 3-Phospho-D-glyceroyl phosphate <=> D-Glyceraldehyde 3-phosphate. D-Glyceraldehyde 3-phosphate + Orthophosphate + NAD+ <=> 3-Phospho-D-glyceroyl phosphate + NADH + H+ (R01061, EC 1.2.1.12, 1.2.1.59). Catalysed by glyceraldehyde 3-phosphate dehydrogenase (phosphorylating): gapB (HC660_27800), gapA (HC660_32830). Alternatively: D-Glyceraldehyde 3-phosphate + Orthophosphate + NADP+ <=> 3-Phospho-D-glyceroyl phosphate + NADPH + H+ (R01063, EC 1.2.1.59). Catalysed by glyceraldehyde-3-phosphate dehydrogenase (NAD(P)+) (phosphorylating): gapB.
(4) D-Glyceraldehyde 3-phosphate <=> Glycerone phosphate (R01015, EC 5.3.1.1). Catalysed by triosephosphate isomerase (TIM): tpiA (HC660_32810).
(5) D-Glyceraldehyde 3-phosphate + Glycerone phosphate <=> D-Fructose 1,6-bisphosphate. Reaction R01068 (fbaA), as in step 4 of module M00345.
(6) D-Fructose 1,6-bisphosphate <=> D-Fructose 6-phosphate. D-Fructose 1,6-bisphosphate + H2O <=> D-Fructose 6-phosphate + Orthophosphate (R00762, EC 3.1.3.11). Catalysed by fructose-1,6-bisphosphatase II: glpX (HC660_36170); fructose-1,6-bisphosphatase III: fbp (HC660_39300).
(7) D-Fructose 6-phosphate + D-Glyceraldehyde 3-phosphate <=> D-Erythrose 4-phosphate + D-Xylulose 5-phosphate. Reaction R01067 (tktA), as in step 8 of module M00004.
(8) D-Erythrose 4-phosphate + Glycerone phosphate <=> Sedoheptulose 1,7-bisphosphate. Sedoheptulose 1,7-bisphosphate <=> Glycerone phosphate + D-Erythrose 4-phosphate (R01829, EC 4.1.2.13). Catalysed by fructose-bisphosphate aldolase, class II: fbaA.
(9) From the product of step 7: D-Erythrose 4-phosphate + D-Fructose 6-phosphate <=> Sedoheptulose 7-phosphate + D-Glyceraldehyde 3-phosphate. Reaction R08575 (tal), as in step 7 of module M00004.
(10) From the product of step 8: Sedoheptulose 1,7-bisphosphate <=> Sedoheptulose 7-phosphate. Reaction R01845. No gene is listed for this step.
(11) Sedoheptulose 7-phosphate + D-Glyceraldehyde 3-phosphate <=> D-Ribose 5-phosphate + D-Xylulose 5-phosphate. Reaction R01641 (tktA), as in step 6 of module M00004.
(12) D-Ribose 5-phosphate <=> D-Ribulose 5-phosphate. Reaction R01056 (rpiB), as in step 5 of module M00004.
(13) From the product of step 11: D-Xylulose 5-phosphate <=> D-Ribulose 5-phosphate. Reaction R01529 (HC660_16440), as in step 4 of module M00004.
(14) D-Ribulose 5-phosphate <=> D-Ribulose 1,5-bisphosphate. Reaction R01523. No gene is listed for this step.

Reductive citrate cycle (Arnon-Buchanan cycle) (module M00173, partly present):
(1) Acetyl-CoA <=> Pyruvate. Reaction R01196 or R10866. No gene is listed for this step.
(2) Pyruvate <=> Phosphoenolpyruvate. Reaction R00199 or R00206. No gene is listed for this step.
(3) Phosphoenolpyruvate <=> Oxaloacetate. Reaction R00345. No gene is listed for this step.
  Alternative to steps 2-3: Pyruvate <=> Oxaloacetate. ATP + Pyruvate + HCO3- <=> ADP + Orthophosphate + Oxaloacetate (R00344, EC 6.4.1.1). Catalysed by pyruvate carboxylase: pycA (HC660_15510).
(4) Oxaloacetate <=> (S)-Malate. Reaction R00342 (mdh), as in step 8 of module M00982.
(5) (S)-Malate <=> Fumarate. Reaction R01082 (fumC, HC660_31860), as in step 7 of module M00982.
(6) Fumarate <=> Succinate. Reaction R02164 (sdhA, sdhB, sdhC), as in step 6 of module M00982.
(7) Succinate <=> Succinyl-CoA. ATP + Succinate + CoA <=> ADP + Orthophosphate + Succinyl-CoA (R00405, EC 6.2.1.5). Catalysed by succinyl-CoA synthetase alpha subunit: sucD (HC660_16740); succinyl-CoA synthetase beta subunit: sucC (HC660_16730).
(8) Succinyl-CoA <=> 2-Oxoglutarate. Reaction R01197. No gene is listed for this step.
(9) 2-Oxoglutarate <=> Isocitrate. Isocitrate + NADP+ <=> 2-Oxoglutarate + CO2 + NADPH + H+ (R00267, EC 1.1.1.42). Catalysed by isocitrate dehydrogenase: icd (HC660_27910).
(10) Isocitrate <=> cis-Aconitate. Isocitrate <=> cis-Aconitate + H2O (R01900, EC 4.2.1.3). Catalysed by aconitate hydratase: citB.
(11) cis-Aconitate <=> Citrate. Citrate <=> cis-Aconitate + H2O (R01325, EC 4.2.1.3). Catalysed by aconitate hydratase: citB.
(12) Citrate <=> (3S)-Citryl-CoA. Reaction R01322. No gene is listed for this step.
(13) (3S)-Citryl-CoA <=> Oxaloacetate + Acetyl-CoA. Reaction R00354. No gene is listed for this step.

Coenzyme M biosynthesis (module M00358, partly present):
(1) Phosphoenolpyruvate <=> (2R)-O-Phospho-3-sulfolactate. (2R)-O-Phospho-3-sulfolactate <=> Sulfite + Phosphoenolpyruvate (R07476, EC 4.4.1.19). Catalysed by phosphosulfolactate synthase: slpS (HC660_11500).
(2) (2R)-O-Phospho-3-sulfolactate <=> (2R)-3-Sulfolactate. (2R)-O-Phospho-3-sulfolactate + H2O <=> (2R)-3-Sulfolactate + Orthophosphate (R05789, EC 3.1.3.71). Catalysed by 2-phosphosulfolactate phosphatase: slpH (HC660_11490).
(3) (2R)-3-Sulfolactate <=> 3-Sulfopyruvate. (2R)-3-Sulfolactate + NAD+ <=> 3-Sulfopyruvate + NADH + H+ (R07136, EC 1.1.1.37). Catalysed by malate dehydrogenase: mdh.
(4) 3-Sulfopyruvate <=> Sulfoacetaldehyde. Reaction R05774. No gene is listed for this step.
(5) Sulfoacetaldehyde <=> Coenzyme M. Reaction R09153. No gene is listed for this step.

Further reactions:
  Acetyl-CoA <=> Malonyl-CoA. ATP + Acetyl-CoA + HCO3- <=> ADP + Orthophosphate + Malonyl-CoA (R00742, EC 6.4.1.2). Catalysed by acetyl-CoA carboxylase, biotin carboxylase subunit: ldeHA (HC660_18800), accC (HC660_23140); acetyl-CoA carboxylase carboxyl transferase subunit alpha: accA (HC660_27980); acetyl-CoA carboxylase carboxyl transferase subunit beta: accD (HC660_27990); acetyl-CoA carboxylase biotin carboxyl carrier protein: lgeHB (HC660_18790), accB (HC660_23150).
  Propenoyl-CoA <=> Propanoyl-CoA. Propanoyl-CoA + NADP+ <=> Propenoyl-CoA + NADPH + H+ (R00919, EC 1.3.1.-). Catalysed by acrylyl-CoA reductase (NADPH): yhfP (HC660_10880).
  Propanoyl-CoA <=> (S)-Methylmalonyl-CoA. ATP + Propanoyl-CoA + HCO3- <=> ADP + Orthophosphate + (S)-Methylmalonyl-CoA (R01859, EC 6.4.1.3). Catalysed by propionyl-CoA carboxylase beta subunit: yqjD (HC660_22720).
  (S)-Methylmalonyl-CoA <=> (R)-Methylmalonyl-CoA. (R)-Methylmalonyl-CoA <=> (S)-Methylmalonyl-CoA (R02765, EC 5.1.99.1). Catalysed by methylmalonyl-CoA/ethylmalonyl-CoA epimerase: yqjC (HC660_22730).
  Crotonoyl-CoA <=> (S)-3-Hydroxybutanoyl-CoA. (S)-3-Hydroxybutanoyl-CoA <=> Crotonoyl-CoA + H2O (R03026, EC 4.2.1.17). Catalysed by enoyl-CoA hydratase: fadB (HC660_27310).
  (S)-3-Hydroxybutanoyl-CoA <=> Acetoacetyl-CoA. (S)-3-Hydroxybutanoyl-CoA + NAD+ <=> Acetoacetyl-CoA + NADH + H+ (R01975, EC 1.1.1.35). Catalysed by 3-hydroxyacyl-CoA dehydrogenase: fadN (HC660_31660).
  Acetoacetyl-CoA <=> Acetyl-CoA. 2 Acetyl-CoA <=> CoA + Acetoacetyl-CoA (R00238, EC 2.3.1.16, 2.3.1.9). Catalysed by acetyl-CoA C-acetyltransferase: yhfS (HC660_10910), mmgA (HC660_22970); acetyl-CoA acyltransferase: fadA (HC660_31650).
  Catechol <=> 2-Hydroxymuconate semialdehyde. Catechol + Oxygen <=> 2-Hydroxymuconate semialdehyde (R00816, EC 1.13.11.2). Catalysed by catechol 2,3-dioxygenase: catE (HC660_08640).
  2-Hydroxymuconate <=> gamma-Oxalocrotonate (R03966, EC 5.3.2.6). Catalysed by 4-oxalocrotonate tautomerase: hmtB (HC660_36610).
  4-Methylcatechol <=> 2-Hydroxy-5-methyl-cis,cis-muconic semialdehyde. 4-Methylcatechol + Oxygen <=> 2-Hydroxy-5-methyl-cis,cis-muconic semialdehyde (R05295, EC 1.13.11.2). Catalysed by catechol 2,3-dioxygenase: catE.
  2-Hydroxy-5-methyl-cis,cis-muconate <=> 2-Oxo-5-methyl-cis-muconate (R05389, EC 5.3.2.6). Catalysed by 4-oxalocrotonate tautomerase: hmtB.
  (2S)-Ethylmalonyl-CoA <=> (2R)-Ethylmalonyl-CoA (R09979, EC 5.1.99.1). Catalysed by methylmalonyl-CoA/ethylmalonyl-CoA epimerase: yqjC.
  Oxaloacetate + Acetyl-CoA <=> Citrate. Citrate + CoA <=> Acetyl-CoA + H2O + Oxaloacetate (R00351, EC 2.3.3.1, 2.3.3.5). Catalysed by citrate synthase: citA (HC660_10020), mmgD (HC660_22940), citZ.
  Isocitrate <=> Oxalosuccinate. Isocitrate + NADP+ <=> Oxalosuccinate + NADPH + H+ (R01899, EC 1.1.1.42). Catalysed by isocitrate dehydrogenase: icd.
  Oxalosuccinate <=> 2-Oxoglutarate. Oxalosuccinate <=> 2-Oxoglutarate + CO2 (R00268, EC 1.1.1.42). Catalysed by isocitrate dehydrogenase: icd.
  2-Oxoglutarate <=> L-Glutamate. L-Glutamate + NADP+ + H2O <=> 2-Oxoglutarate + Ammonia + NADPH + H+ (R00248, EC 1.4.1.13). Catalysed by glutamate synthase (NADPH) large chain: gltA (HC660_19030); glutamate synthase (NADPH) small chain: gltB (HC660_19020).
  5-Aminopentanoate <=> 5-Oxopentanoate. 5-Aminopentanoate + 2-Oxoglutarate <=> 5-Oxopentanoate + L-Glutamate (R02274, EC 2.6.1.48). Catalysed by 4-aminobutyrate aminotransferase / (S)-3-amino-2-methylpropionate transaminase / 5-aminovalerate transaminase: gabT (HC660_04320).
  5-Oxopentanoate <=> Glutarate. 5-Oxopentanoate + NAD+ + H2O <=> Glutarate + NADH + H+ (R02401, EC 1.2.1.20). Catalysed by succinate-semialdehyde dehydrogenase / glutarate-semialdehyde dehydrogenase: gabD (HC660_04330).
  L-Lysine <=> D-Lysine (R00460, EC 5.1.1.10). Catalysed by amino-acid racemase: racX (HC660_25000), HC660_33300.
  Glycine <=> L-Serine. 5,10-Methylenetetrahydrofolate + Glycine + H2O <=> Tetrahydrofolate + L-Serine (R00945, EC 2.1.2.1). Catalysed by glycine hydroxymethyltransferase: glyA (HC660_35970).
  Hydroxypyruvate <=> D-Glycerate. D-Glycerate + NAD+ <=> Hydroxypyruvate + NADH + H+ (R01388, EC 1.1.1.81). Catalysed by glyoxylate/hydroxypyruvate/2-ketogluconate reductase: yvcT (HC660_33520).
  D-Glycerate <=> 2-Phospho-D-glycerate. D-Glycerate + ATP <=> 2-Phospho-D-glycerate + ADP (R08572, EC 2.7.1.165). Catalysed by glycerate 2-kinase: glxK (HC660_39180).
  2-Phospho-D-glycerate <=> Phosphoenolpyruvate. 2-Phospho-D-glycerate <=> Phosphoenolpyruvate + H2O (R00658, EC 4.2.1.11). Catalysed by enolase 1/2/3: eno (HC660_32790).
  2-(1,2-Epoxy-1,2-dihydrophenyl)acetyl-CoA <=> 2-Oxepin-2(3H)-ylideneacetyl-CoA (R09837, EC 5.3.3.18). Catalysed by 2-(1,2-epoxy-1,2-dihydrophenyl)acetyl-CoA isomerase: yhaR (HC660_10440).
  3-Oxo-5,6-dehydrosuberyl-CoA <=> 5-Carboxy-2-pentenoyl-CoA. 3-Oxo-5,6-dehydrosuberyl-CoA + CoA <=> 5-Carboxy-2-pentenoyl-CoA + Acetyl-CoA (R09839, EC 2.3.1.223). Catalysed by 2-(1,2-epoxy-1,2-dihydrophenyl)acetyl-CoA isomerase: yhaR.
  (3S)-3-Hydroxyadipyl-CoA <=> 3-Oxoadipyl-CoA. (3S)-3-Hydroxyadipyl-CoA + NAD+ <=> 3-Oxoadipyl-CoA + NADH + H+ (R06941, EC 1.1.1.157). Catalysed by 3-hydroxybutyryl-CoA dehydrogenase: mmgB (HC660_22960).
  3-Oxoadipyl-CoA <=> Succinyl-CoA. Succinyl-CoA + Acetyl-CoA <=> CoA + 3-Oxoadipyl-CoA (R00829, EC 2.3.1.16). Catalysed by acetyl-CoA acyltransferase: fadA.
  Acetate <=> Acetyl-CoA. ATP + Acetate + CoA <=> AMP + Diphosphate + Acetyl-CoA (R00235, EC 6.2.1.1). Catalysed by acetyl-CoA synthetase: ytcI (HC660_28220), acsA (HC660_28350).
  10-Formyltetrahydrofolate <=> 5,10-Methenyltetrahydrofolate. 5,10-Methenyltetrahydrofolate + H2O <=> 10-Formyltetrahydrofolate + H+ (R01655, EC 3.5.4.9). Catalysed by methylenetetrahydrofolate dehydrogenase (NADP+) / methenyltetrahydrofolate cyclohydrolase: folD (HC660_23110).
  5,10-Methenyltetrahydrofolate <=> 5,10-Methylenetetrahydrofolate. 5,10-Methylenetetrahydrofolate + NADP+ <=> 5,10-Methenyltetrahydrofolate + NADPH (R01220, EC 1.5.1.5). Catalysed by methylenetetrahydrofolate dehydrogenase (NADP+) / methenyltetrahydrofolate cyclohydrolase: folD.
  5,10-Methylenetetrahydrofolate <=> 5-Methyltetrahydrofolate. 5-Methyltetrahydrofolate + NAD+ <=> 5,10-Methylenetetrahydrofolate + NADH + H+ (R07168, EC 1.5.1.54). Catalysed by methionine synthase / methylenetetrahydrofolate reductase (NADH): samT (HC660_11560).
  L-Aspartate <=> 4-Phospho-L-aspartate. ATP + L-Aspartate <=> ADP + 4-Phospho-L-aspartate (R00480, EC 2.7.2.4). Catalysed by aspartate kinase: thrD (HC660_04210), dapG (HC660_17410), lysC (HC660_27250).
  4-Phospho-L-aspartate <=> L-Aspartate 4-semialdehyde. L-Aspartate 4-semialdehyde + Orthophosphate + NADP+ <=> 4-Phospho-L-aspartate + NADPH + H+ (R02291, EC 1.2.1.11). Catalysed by aspartate-semialdehyde dehydrogenase: asd (HC660_17400).
  Ascorbate <=> L-Ascorbate 6-phosphate. Protein N(pi)-phospho-L-histidine + Ascorbate <=> Protein histidine + L-Ascorbate 6-phosphate (R07671, EC 2.7.1.194). Catalysed by ascorbate PTS system EIIB component: HC660_35030; ascorbate PTS system EIIC component: HC660_35040.
  L-Ribulose 5-phosphate <=> D-Xylulose 5-phosphate (R05850, EC 5.1.3.4). Catalysed by L-ribulose-5-phosphate 4-epimerase: araD (HC660_27550).
  3-Oxopropanoate <=> Acetyl-CoA. 3-Oxopropanoate + CoA + NAD+ <=> Acetyl-CoA + CO2 + NADH + H+ (R00705, EC 1.2.1.18, 1.2.1.27). Catalysed by malonate-semialdehyde dehydrogenase (acetylating) / methylmalonate-semialdehyde dehydrogenase: iolA (HC660_38950).
  3-Oxopropanoate <=> Acetyl-CoA. 3-Oxopropanoate + CoA + NADP+ <=> Acetyl-CoA + CO2 + NADPH + H+ (R00706, EC 1.2.1.18). Catalysed by malonate-semialdehyde dehydrogenase (acetylating) / methylmalonate-semialdehyde dehydrogenase: iolA.
  Oxaloacetate <=> Phosphoenolpyruvate. ATP + Oxaloacetate <=> ADP + Phosphoenolpyruvate + CO2 (R00341, EC 4.1.1.49). Catalysed by phosphoenolpyruvate carboxykinase (ATP): pckA (HC660_29200).
  Nitrate <=> Nitrite. Nitrate + Hydroquinone <=> Nitrite + Quinone + H2O (R09497, EC 1.7.5.1). Catalysed by nitrate reductase / nitrite oxidoreductase, alpha subunit: narG; nitrate reductase / nitrite oxidoreductase, beta subunit: narH; nitrate reductase gamma subunit: narI.
  Acetaldehyde <=> Acetate. Acetaldehyde + NAD+ + H2O <=> Acetate + NADH + H+ (R00710, EC 1.2.1.3). Catalysed by aldehyde dehydrogenase (NAD+): dhaS (HC660_19940), ywdH (HC660_37010), aldX (HC660_39050).
  Glycolate <=> Glyoxylate. Glycolate + NADP+ <=> Glyoxylate + NADPH + H+ (R00465, EC 1.1.1.79). Catalysed by glyoxylate/hydroxypyruvate/2-ketogluconate reductase: yvcT.
  Glycolate <=> Glyoxylate. Glycolate + Oxygen <=> Glyoxylate + Hydrogen peroxide (R00475, EC 1.1.3.15). Catalysed by glycolate dehydrogenase FAD-linked subunit: glcD (HC660_27450); glycolate dehydrogenase iron-sulfur subunit: glcF (HC660_27460).
  Glycolate <=> Glyoxylate. Glycolate + Acceptor <=> Glyoxylate + Reduced acceptor (R00476, EC 1.1.99.14). Catalysed by glycolate dehydrogenase FAD-linked subunit: glcD; glycolate dehydrogenase iron-sulfur subunit: glcF.
  Pyruvate <=> Phosphoenolpyruvate. ATP + Pyruvate <=> ADP + Phosphoenolpyruvate (R00200, EC 2.7.1.40). Catalysed by pyruvate kinase: pyk (HC660_27960).
  Pyruvate <=> Acetyl-CoA. Pyruvate + CoA + NAD+ <=> Acetyl-CoA + CO2 + NADH + H+ (R00209, EC 1.2.1.104). Catalysed by pyruvate dehydrogenase E1 component subunit alpha: pdhA (HC660_15230); pyruvate dehydrogenase E1 component subunit beta: pdhB (HC660_15240); dihydrolipoyl dehydrogenase: acoL (HC660_08500), pdhD (HC660_15260), lpdV (HC660_22860); pyruvate dehydrogenase E2 component (dihydrolipoyllysine-residue acetyltransferase): acoC (HC660_08490), pdhC (HC660_15250).
  Succinate semialdehyde <=> Succinate. Succinate semialdehyde + NAD+ + H2O <=> Succinate + NADH + H+ (R00713, EC 1.2.1.16). Catalysed by succinate-semialdehyde dehydrogenase / glutarate-semialdehyde dehydrogenase: gabD.
  Succinate semialdehyde <=> Succinate. Succinate semialdehyde + NADP+ + H2O <=> Succinate + NADPH + H+ (R00714, EC 1.2.1.16, 1.2.1.79). Catalysed by succinate-semialdehyde dehydrogenase / glutarate-semialdehyde dehydrogenase: gabD.
  (S)-3-Hydroxybutanoyl-CoA <=> Acetoacetyl-CoA. (S)-3-Hydroxybutanoyl-CoA + NADP+ <=> Acetoacetyl-CoA + NADPH + H+ (R01976, EC 1.1.1.157). Catalysed by 3-hydroxybutyryl-CoA dehydrogenase: mmgB.
  L-Glutamate <=> L-Glutamine. 2 L-Glutamate + NADP+ <=> L-Glutamine + 2-Oxoglutarate + NADPH + H+ (R00114, EC 1.4.1.13). Catalysed by glutamate synthase (NADPH) large chain: gltA; glutamate synthase (NADPH) small chain: gltB.
  L-Glutamate <=> 2-Oxoglutarate. L-Glutamate + NAD+ + H2O <=> 2-Oxoglutarate + Ammonia + NADH + H+ (R00243, EC 1.4.1.2). Catalysed by glutamate dehydrogenase: gudB (HC660_21770), rocG (HC660_36880).
